cyclopropane fatty acid (CFA) biosynthesis in Isoalcanivorax pacificus
Subsystem of Alcanivorax-pacificus (paromita98/RECONSTRUCTION-OF-GENOME-SCALE-METABOLIC-MODEL), a genome-scale metabolic model of Isoalcanivorax pacificus. It holds 5 reactions and 1 gene.

reaction | equation | compartment | EC | gene rule | PMID
rxn06373_c0: S-Adenosyl-L-methionine:unsaturated-phospholipid methyltransferase (cyclizing) | S-Adenosyl-L-methionine + Phospholipid olefinic fatty acid -> H+ + S-Adenosyl-homocysteine + Phospholipid cyclopropane fatty acid | cytosol | 2.1.1.79 | NZ_CP004387_1_3517807_3518859 | -
rxn08206_c0: cyclopropane fatty acid synthase (Phosphatidylethanolamine, n-C16:0) | 2 S-Adenosyl-L-methionine + phosphatidylethanolamine dihexadec-9enoyl -> 3 H+ + 2 S-Adenosyl-homocysteine + cyclopropane phosphatidylethanolamine dihexadec-9,10-cyclo-anoyl | cytosol | 2.1.1.79 | NZ_CP004387_1_3517807_3518859 | -
rxn08207_c0: cyclopropane fatty acid synthase (Phosphatidylglycerol, n-C16:0) | 2 S-Adenosyl-L-methionine + Phosphatidylglycerol dihexadec-9-enoyl -> 2 H+ + 2 S-Adenosyl-homocysteine + cyclopropane phosphatidylglycerol dihexadec-9,10-cyclo-anoyl | cytosol | 2.1.1.79 | NZ_CP004387_1_3517807_3518859 | -
rxn08208_c0: cyclopropane fatty acid synthase (Phosphatidylethanolamine, n-C18:0) | 2 S-Adenosyl-L-methionine + phosphatidylethanolamine dioctadec-11-enoyl -> 3 H+ + 2 S-Adenosyl-homocysteine + cyclopropane phosphatidylethanolamine dioctadec-11,12-cyclo-anoyl | cytosol | 2.1.1.79 | NZ_CP004387_1_3517807_3518859 | -
rxn08209_c0: cyclopropane fatty acid synthase (Phosphatidylglycerol, n-C18:0) | 2 S-Adenosyl-L-methionine + Phosphatidylglycerol dioctadec-11-enoyl -> 2 H+ + 2 S-Adenosyl-homocysteine + cyclopropane phosphatidylglycerol dioctadec-11,12-cyclo-anoyl | cytosol | 2.1.1.79 | NZ_CP004387_1_3517807_3518859 | -